AGORA2 Klebsiella pneumoniae UHKPC05: Transport, periplasmatic (part 1 of 3)
Organism: Klebsiella pneumoniae UHKPC05
494 reactions.
Reactions are grouped by the subsystem they have in other AGORA2 strains.

- (S)-propane-1,2-diol [extracellular] <-> (S)-propane-1,2-diol [periplasm]. (S)-propane-1,2-diol diffusion extracellular to periplasm, no gene assigned.
- (S)-propane-1,2-diol [periplasm] <-> (S)-propane-1,2-diol [cytoplasm]. S-Propane-1,2-diol facilitated transport, periplasmatic, no gene assigned.
- Propane-1,3-diol [extracellular] <-> Propane-1,3-diol [periplasm]. Propane-1,3-diol diffusion extracellular to periplasm, no gene assigned.
- Propane-1,3-diol [periplasm] <-> Propane-1,3-diol [cytoplasm]. 1,3-propanediol transporter via diffusion, periplasmatic, no gene assigned.
- 1,5-Diaminopentane [extracellular] <-> 1,5-Diaminopentane [periplasm]. 1,5-Diaminopentane diffusion extracellular to periplasm, no gene assigned.
- 1,5-Diaminopentane [cytoplasm] + H+ [periplasm] + L-lysine [periplasm] <-> 1,5-Diaminopentane [periplasm] + H+ [cytoplasm] + L-lysine [cytoplasm]. Lysine/Cadaverine antiporter, periplasmatic, no gene assigned.
- H+ [periplasm] + L-lysine [periplasm] <-> H+ [cytoplasm] + L-lysine [cytoplasm]. L-lysine reversible transport via proton symport, periplasmatic, no gene assigned.
- H+ [periplasm] + L-lysine [cytoplasm] -> H+ [cytoplasm] + L-lysine [periplasm]. L-lysine transport out via proton antiport (cytoplasm to extracellular), periplasmatic, no gene assigned.
- L-lysine [extracellular] <-> L-lysine [periplasm]. L-lysine diffusion extracellular to periplasm, no gene assigned.
- 1,5-Diaminopentane [cytoplasm] -> 1,5-Diaminopentane [periplasm]. 1,5-Diaminopentane (cadaverine) export, periplasmatic, no gene assigned.
- 2-Demethylmenaquinone 8 [extracellular] <-> 2-Demethylmenaquinone 8 [periplasm]. 2-Demethylmenaquinone 8 diffusion extracellular to periplasm, no gene assigned.
- 2-Demethylmenaquinone 8 [periplasm] + ATP [cytoplasm] + H2O [cytoplasm] -> 2-Demethylmenaquinone 8 [cytoplasm] + ADP [cytoplasm] + H+ [cytoplasm] + phosphate [cytoplasm]. 2-Demethylmenaquinone 8 uptake via ABC transporter, periplasmatic, no gene assigned.
- 2-Hydroxyphenylacetate [extracellular] <-> 2-Hydroxyphenylacetate [periplasm]. 2-Hydroxyphenylacetate diffusion extracellular to periplasm, no gene assigned.
- 2-Hydroxyphenylacetate [periplasm] + H+ [periplasm] <-> 2-Hydroxyphenylacetate [cytoplasm] + H+ [cytoplasm]. 2-Hydroxyphenylacetate transport in via proton symport reversible, periplasmatic, no gene assigned.
- (3,4-dihydroxyphenyl)acetate [extracellular] <-> (3,4-dihydroxyphenyl)acetate [periplasm]. (3,4-dihydroxyphenyl)acetate diffusion extracellular to periplasm, no gene assigned.
- (3,4-dihydroxyphenyl)acetate [periplasm] + H+ [periplasm] <-> (3,4-dihydroxyphenyl)acetate [cytoplasm] + H+ [cytoplasm]. (3,4-dihydroxyphenyl)acetate transport in via proton symport reversible, periplasmatic, no gene assigned.
- L-dopa [extracellular] <-> L-dopa [periplasm]. L-dopa diffusion extracellular to periplasm, no gene assigned.
- L-dopa [periplasm] + Dopamine [cytoplasm] <-> L-dopa [cytoplasm] + Dopamine [periplasm]. L-Dopa/Dopamine antiport, periplasmatic, no gene assigned.
- Dopamine [extracellular] <-> Dopamine [periplasm]. Dopamine diffusion extracellular to periplasm, no gene assigned.
- 3-Hydroxyphenylacetate [extracellular] <-> 3-Hydroxyphenylacetate [periplasm]. 3-Hydroxyphenylacetate diffusion extracellular to periplasm, no gene assigned.
- 3-Hydroxyphenylacetate [periplasm] + H+ [periplasm] <-> 3-Hydroxyphenylacetate [cytoplasm] + H+ [cytoplasm]. 3-Hydroxyphenylacetate transport in via proton symport reversible, periplasmatic, no gene assigned.
- 4-Aminobutanoate [extracellular] <-> 4-Aminobutanoate [periplasm]. 4-Aminobutanoate diffusion extracellular to periplasm, no gene assigned.
- 4-Aminobutanoate [periplasm] + H+ [periplasm] <-> 4-Aminobutanoate [cytoplasm] + H+ [cytoplasm]. Transport of 4-Aminobutyrate  via Proton Symport, Reversible, periplasmatic, no gene assigned.
- (4-hydroxyphenyl)acetaldehyde [extracellular] <-> (4-hydroxyphenyl)acetaldehyde [periplasm]. (4-hydroxyphenyl)acetaldehyde diffusion extracellular to periplasm, no gene assigned.
- (4-hydroxyphenyl)acetaldehyde [periplasm] + H+ [periplasm] <-> (4-hydroxyphenyl)acetaldehyde [cytoplasm] + H+ [cytoplasm]. (4-hydroxyphenyl)acetaldehyde transport in via proton symport reversible, periplasmatic, no gene assigned.
- 5-Aminosalicylic Acid (Mesalamine) [extracellular] <-> 5-Aminosalicylic Acid (Mesalamine) [periplasm]. 5-aminosalicylic acid (Mesalamine) diffusion extracellular to periplasm, no gene assigned.
- 5-Aminosalicylic Acid (Mesalamine) [periplasm] <-> 5-Aminosalicylic Acid (Mesalamine) [cytoplasm]. 5-aminosalicylic acid permease, periplasmatic, no gene assigned.
- 5-Fluorouracil [extracellular] <-> 5-Fluorouracil [periplasm]. 5-Fluorouracil diffusion extracellular to periplasm, no gene assigned.
- 5-Fluorouracil [periplasm] <-> 5-Fluorouracil [cytoplasm]. 5-Fluorouracil transport via Faciliated Diffusion, periplasmatic, no gene assigned.
- 7-Aminoclonazepam [extracellular] <-> 7-Aminoclonazepam [periplasm]. 7-Aminoclonazepam diffusion extracellular to periplasm, no gene assigned.
- L-arabinitol [extracellular] <-> L-arabinitol [periplasm]. L-arabinitol diffusion extracellular to periplasm, no gene assigned.
- L-arabinitol [periplasm] + H+ [periplasm] <-> L-arabinitol [cytoplasm] + H+ [cytoplasm]. L-Arabitol Transport in via Proton Symporter, periplasmatic, no gene assigned.
- N-Acetyl-5-Aminosalicylic Acid [cytoplasm] <-> N-Acetyl-5-Aminosalicylic Acid [periplasm]. N-Acetyl-5-Aminosalicylic Acid permease, periplasmatic, no gene assigned.
- N-Acetyl-5-Aminosalicylic Acid [extracellular] <-> N-Acetyl-5-Aminosalicylic Acid [periplasm]. N-Acetyl-5-Aminosalicylic Acid diffusion extracellular to periplasm, no gene assigned.
- Acetaldehyde [extracellular] <-> Acetaldehyde [periplasm]. acetaldehyde diffusion extracellular to periplasm, no gene assigned.
- Acetaldehyde [periplasm] <-> Acetaldehyde [cytoplasm]. Acetaldehyde Reversible Transport, periplasmatic, no gene assigned.
- N-acetyl-D-glucosamine [extracellular] <-> N-acetyl-D-glucosamine [periplasm]. N-acetyl-D-glucosamine diffusion extracellular to periplasm, no gene assigned.
- N-acetyl-D-glucosamine [periplasm] + Phosphoenolpyruvate [cytoplasm] -> N-acetyl-D-glucosamine 6-phosphate(2-) [cytoplasm] + Pyruvate [cytoplasm]. N-Acetyl-D-glucosamine transport via PEP:Pyr PTS, periplasmatic, no gene assigned.
- N-Acetylisoniazid [cytoplasm] <-> N-Acetylisoniazid [periplasm]. N-Acetylisoniazid permease, periplasmatic, no gene assigned.
- N-Acetylisoniazid [extracellular] <-> N-Acetylisoniazid [periplasm]. N-Acetylisoniazid diffusion extracellular to periplasm, no gene assigned.
- (R)-Acetoin [extracellular] <-> (R)-Acetoin [periplasm]. (R)-Acetoin diffusion extracellular to periplasm, no gene assigned.
- (R)-Acetoin [periplasm] <-> (R)-Acetoin [cytoplasm]. R acetoin diffusion, periplasmatic, no gene assigned.
- Acetate [extracellular] <-> Acetate [periplasm]. acetate diffusion extracellular to periplasm, no gene assigned.
- Acetate [periplasm] <-> Acetate [cytoplasm]. acetate transporter, periplasmatic, no gene assigned.
- Adenosine [extracellular] <-> Adenosine [periplasm]. Adenosine diffusion extracellular to periplasm, no gene assigned.
- Adenosine [periplasm] + H+ [periplasm] <-> Adenosine [cytoplasm] + H+ [cytoplasm]. Adenosine Transport Cnt3, periplasmatic, no gene assigned.
- Adenosylcobalamin [extracellular] <-> Adenosylcobalamin [periplasm]. Adenosylcobalamin diffusion extracellular to periplasm, no gene assigned.
- Adenosylcobalamin [periplasm] + ATP [cytoplasm] + H2O [cytoplasm] -> Adenosylcobalamin [cytoplasm] + ADP [cytoplasm] + H+ [cytoplasm] + phosphate [cytoplasm]. Adenosylcobalamin transport via ABC system, periplasmatic, no gene assigned.
- Adenosylcobalamin [cytoplasm] -> Adenosylcobalamin [periplasm]. Release of B12 by SIMPle Diffusion, periplasmatic, no gene assigned.
- 2-Oxoglutarate [extracellular] <-> 2-Oxoglutarate [periplasm]. 2-Oxoglutarate diffusion extracellular to periplasm, no gene assigned.
- 2-Oxoglutarate [periplasm] + H+ [periplasm] <-> 2-Oxoglutarate [cytoplasm] + H+ [cytoplasm]. 2-oxoglutarate reversible transport via symport, periplasmatic, no gene assigned.
- L-alanyl-L-aspartate [extracellular] <-> L-alanyl-L-aspartate [periplasm]. L-alanyl-L-aspartate diffusion extracellular to periplasm, no gene assigned.
- L-alanyl-L-aspartate [periplasm] + ATP [cytoplasm] + H2O [cytoplasm] -> ADP [cytoplasm] + L-alanyl-L-aspartate [cytoplasm] + H+ [cytoplasm] + phosphate [cytoplasm]. L-alanyl-L-aspartate transport via ABC system, periplasmatic, no gene assigned.
- L-alanyl-L-glutamine [extracellular] <-> L-alanyl-L-glutamine [periplasm]. L-alanyl-L-glutamine diffusion extracellular to periplasm, no gene assigned.
- L-alanyl-L-glutamine [periplasm] + ATP [cytoplasm] + H2O [cytoplasm] -> ADP [cytoplasm] + L-alanyl-L-glutamine [cytoplasm] + H+ [cytoplasm] + phosphate [cytoplasm]. L-alanyl-L-glutamine transport via ABC system, periplasmatic, no gene assigned.
- L-alanyl-L-glutamate [extracellular] <-> L-alanyl-L-glutamate [periplasm]. L-alanyl-L-glutamate diffusion extracellular to periplasm, no gene assigned.
- L-alanyl-L-glutamate [periplasm] + ATP [cytoplasm] + H2O [cytoplasm] -> ADP [cytoplasm] + L-alanyl-L-glutamate [cytoplasm] + H+ [cytoplasm] + phosphate [cytoplasm]. L-alanyl-L-glutamate transport via ABC system, periplasmatic, no gene assigned.
- L-alanylglycine [extracellular] <-> L-alanylglycine [periplasm]. L-alanylglycine diffusion extracellular to periplasm, no gene assigned.
- L-alanylglycine [periplasm] + ATP [cytoplasm] + H2O [cytoplasm] -> ADP [cytoplasm] + L-alanylglycine [cytoplasm] + H+ [cytoplasm] + phosphate [cytoplasm]. L-alanylglycine transport via ABC system, periplasmatic, no gene assigned.
- L-alanyl-L-histidine [extracellular] <-> L-alanyl-L-histidine [periplasm]. L-alanyl-L-histidine diffusion extracellular to periplasm, no gene assigned.
- L-alanyl-L-histidine [periplasm] + ATP [cytoplasm] + H2O [cytoplasm] -> ADP [cytoplasm] + L-alanyl-L-histidine [cytoplasm] + H+ [cytoplasm] + phosphate [cytoplasm]. L-alanyl-L-histidine transport via ABC system, periplasmatic, no gene assigned.
- L-alanyl-L-leucine [extracellular] <-> L-alanyl-L-leucine [periplasm]. L-alanyl-L-leucine diffusion extracellular to periplasm, no gene assigned.
- L-alanyl-L-leucine [periplasm] + ATP [cytoplasm] + H2O [cytoplasm] -> ADP [cytoplasm] + L-alanyl-L-leucine [cytoplasm] + H+ [cytoplasm] + phosphate [cytoplasm]. L-alanyl-L-leucine transport via ABC system, periplasmatic, no gene assigned.
- L-alanyl-L-threonine [extracellular] <-> L-alanyl-L-threonine [periplasm]. L-alanyl-L-threonine diffusion extracellular to periplasm, no gene assigned.
- L-alanyl-L-threonine [periplasm] + ATP [cytoplasm] + H2O [cytoplasm] -> ADP [cytoplasm] + L-alanyl-L-threonine [cytoplasm] + H+ [cytoplasm] + phosphate [cytoplasm]. L-alanyl-L-threonine transport via ABC system, periplasmatic, no gene assigned.
- D-alanine [extracellular] <-> D-alanine [periplasm]. D-alanine diffusion extracellular to periplasm, no gene assigned.
- D-alanine [periplasm] + H+ [periplasm] <-> D-alanine [cytoplasm] + H+ [cytoplasm]. D-Alanine Transport via Proton Symport, periplasmatic, no gene assigned.
- L-alanine [extracellular] <-> L-alanine [periplasm]. L-alanine diffusion extracellular to periplasm, no gene assigned.
- L-alanine [periplasm] <-> L-alanine [cytoplasm]. Transport of Alanine via Pat4, periplasmatic, no gene assigned.
- L-alanine [periplasm] + H+ [periplasm] -> L-alanine [cytoplasm] + H+ [cytoplasm]. L-alanine transport in via proton symport, periplasmatic, no gene assigned.
- Allantoin [extracellular] <-> Allantoin [periplasm]. Allantoin diffusion extracellular to periplasm, no gene assigned.
- Allantoin [periplasm] + H+ [periplasm] <-> Allantoin [cytoplasm] + H+ [cytoplasm]. Allatoin transport in via proton symport, periplasmatic, no gene assigned.
- 7-Amino Nitrozepam [extracellular] <-> 7-Amino Nitrozepam [periplasm]. 7-Amino Nitrozepam diffusion extracellular to periplasm, no gene assigned.
- Arabinotriose [extracellular] <-> Arabinotriose [periplasm]. Arabinotriose diffusion extracellular to periplasm, no gene assigned.
- L-arabinose [extracellular] <-> L-arabinose [periplasm]. L-arabinose diffusion extracellular to periplasm, no gene assigned.
- L-arabinose [periplasm] + ATP [cytoplasm] + H2O [cytoplasm] -> ADP [cytoplasm] + L-arabinose [cytoplasm] + H+ [cytoplasm] + phosphate [cytoplasm]. L-arabinose transport via ABC system, periplasmatic (EC 3.6.3.17), no gene assigned.
- Arbutin [extracellular] <-> Arbutin [periplasm]. Arbutin diffusion extracellular to periplasm, no gene assigned.
- Arbutin [periplasm] + Phosphoenolpyruvate [cytoplasm] -> Arbutin 6-phosphate [cytoplasm] + Pyruvate [cytoplasm]. arbutin transport via PEP:Pyr PTS, periplasmatic, no gene assigned.
- L-arginine [extracellular] <-> L-arginine [periplasm]. L-arginine diffusion extracellular to periplasm, no gene assigned.
- L-arginine [periplasm] + Ornithine [cytoplasm] <-> L-arginine [cytoplasm] + Ornithine [periplasm]. Y+Lat2 Utilized Transport, periplasmatic, no gene assigned.
- ATP [cytoplasm] + H2O [cytoplasm] + Ornithine [periplasm] -> ADP [cytoplasm] + H+ [cytoplasm] + Ornithine [cytoplasm] + phosphate [cytoplasm]. ornithine transport via ABC system, periplasmatic (EC 3.6.3.21), no gene assigned.
- Ornithine [extracellular] <-> Ornithine [periplasm]. Ornithine diffusion extracellular to periplasm, no gene assigned.
- arsenite [extracellular] <-> arsenite [periplasm]. arsenite diffusion extracellular to periplasm, no gene assigned.
- arsenite [periplasm] <-> arsenite [cytoplasm]. arsenite transport via diffusion, periplasmatic, no gene assigned.
- arsenate [extracellular] <-> arsenate [periplasm]. arsenate diffusion extracellular to periplasm, no gene assigned.
- arsenate [periplasm] <-> arsenate [cytoplasm]. Arsenate transport via permease, periplasmatic, no gene assigned.
- L-aspartate [extracellular] <-> L-aspartate [periplasm]. L-aspartate diffusion extracellular to periplasm, no gene assigned.
- L-aspartate [periplasm] + ATP [cytoplasm] + H2O [cytoplasm] -> ADP [cytoplasm] + L-aspartate [cytoplasm] + H+ [cytoplasm] + phosphate [cytoplasm]. L-aspartate transport via ABC system, periplasmatic (EC 3.6.3.21), no gene assigned.
- L-aspartate [periplasm] + 2 H+ [periplasm] -> L-aspartate [cytoplasm] + 2 H+ [cytoplasm]. Aspartate transport via proton symport (2 H) irreversible, periplasmatic, no gene assigned.
- L-aspartate [periplasm] + 3 H+ [periplasm] -> L-aspartate [cytoplasm] + 3 H+ [cytoplasm]. L-asparate transport via proton symport (3 H), periplasmatic, no gene assigned.
- (R)-3-hydroxybutyrate [extracellular] <-> (R)-3-hydroxybutyrate [periplasm]. (R)-3-hydroxybutyrate diffusion extracellular to periplasm, no gene assigned.
- (R)-3-hydroxybutyrate [periplasm] <-> (R)-3-hydroxybutyrate [cytoplasm]. Transport of (R)-3-hydroxybutanoate [extraorganism-cytosol](passive), periplasmatic, no gene assigned.
- R R 2 3 Butanediol [extracellular] <-> R R 2 3 Butanediol [periplasm]. R 2 3 Butanediol diffusion extracellular to periplasm, no gene assigned.
- R R 2 3 Butanediol [cytoplasm] <-> R R 2 3 Butanediol [periplasm]. R R butanediol transport inout via diffusion reversible, periplasmatic, no gene assigned.
- butanesulfonate [extracellular] <-> butanesulfonate [periplasm]. butanesulfonate diffusion extracellular to periplasm, no gene assigned.
- ATP [cytoplasm] + butanesulfonate [periplasm] + H2O [cytoplasm] -> ADP [cytoplasm] + butanesulfonate [cytoplasm] + H+ [cytoplasm] + phosphate [cytoplasm]. butanesulfonate transport via ABC system, periplasmatic, no gene assigned.
- Benzamide [periplasm] + H+ [periplasm] <-> Benzamide [cytoplasm] + H+ [cytoplasm]. Benzamide transport via proton symport, periplasm, no gene assigned.
- benzoate [cytoplasm] -> benzoate [periplasm]. beta-glucuronidase reaction product export Benzoate, periplasmatic, no gene assigned.
- benzoate [extracellular] <-> benzoate [periplasm]. benzoate diffusion extracellular to periplasm, no gene assigned.
- chenodeoxycholate [extracellular] <-> chenodeoxycholate [periplasm]. chenodeoxycholate diffusion extracellular to periplasm, no gene assigned.
- calcium(2+) [extracellular] <-> calcium(2+) [periplasm]. calcium(2+) diffusion extracellular to periplasm (EC 3.6.3.8), no gene assigned.
- calcium(2+) [periplasm] + H+ [cytoplasm] -> calcium(2+) [cytoplasm] + H+ [periplasm]. Calcium transport via proton antiport, irreversible, periplasmatic, no gene assigned.
- Cob(I)alamin [extracellular] <-> Cob(I)alamin [periplasm]. Cob(I)alamin diffusion extracellular to periplasm, no gene assigned.
- ATP [cytoplasm] + Cob(I)alamin [periplasm] + H2O [cytoplasm] -> ADP [cytoplasm] + Cob(I)alamin [cytoplasm] + H+ [cytoplasm] + phosphate [cytoplasm]. Cob(1)alamin transport via ABC system, periplasmatic (EC 3.6.3.33), no gene assigned.
- Cob(I)alamin [cytoplasm] -> Cob(I)alamin [periplasm]. Cobalamin secretion, periplasmatic, no gene assigned.
- Cob(II)alamin [extracellular] <-> Cob(II)alamin [periplasm]. Cob(II)alamin diffusion extracellular to periplasm, no gene assigned.
- ATP [cytoplasm] + Cob(II)alamin [periplasm] + H2O [cytoplasm] -> ADP [cytoplasm] + Cob(II)alamin [cytoplasm] + H+ [cytoplasm] + phosphate [cytoplasm]. Cob(II)alamin transport via ABC system, periplasmatic, no gene assigned.
- ATP [cytoplasm] + Cadmium [cytoplasm] + H2O [cytoplasm] -> ADP [cytoplasm] + Cadmium [periplasm] + H+ [cytoplasm] + phosphate [cytoplasm]. cadmium transport out via ABC system, periplasmatic, no gene assigned.
- Cadmium [extracellular] <-> Cadmium [periplasm]. Cadmium diffusion extracellular to periplasm, no gene assigned.
- cellobiose [extracellular] <-> cellobiose [periplasm]. cellobiose diffusion extracellular to periplasm, no gene assigned.
- cellobiose [periplasm] + Phosphoenolpyruvate [cytoplasm] -> 6-Phospho-beta-D-glucosyl-(1,4)-D-glucose [cytoplasm] + Pyruvate [cytoplasm]. cellobiose transport via PEPPyr PTS, periplasmatic, no gene assigned.
- L-cysteinylglycine [extracellular] <-> L-cysteinylglycine [periplasm]. L-cysteinylglycine diffusion extracellular to periplasm, no gene assigned.
- ATP [cytoplasm] + L-cysteinylglycine [periplasm] + H2O [cytoplasm] -> ADP [cytoplasm] + L-cysteinylglycine [cytoplasm] + H+ [cytoplasm] + phosphate [cytoplasm]. L-cysteinylglycine transport via ABC system, periplasmatic, no gene assigned.
- Chloramphenicol [extracellular] <-> Chloramphenicol [periplasm]. Chloramphenicol diffusion extracellular to periplasm, no gene assigned.
- Cholate [extracellular] <-> Cholate [periplasm]. Cholate diffusion extracellular to periplasm, no gene assigned.
- Choline [extracellular] <-> Choline [periplasm]. Choline diffusion extracellular to periplasm, no gene assigned.
- Choline [periplasm] + H+ [periplasm] <-> Choline [cytoplasm] + H+ [cytoplasm]. choline transport via proton symport, reversible, periplasmatic, no gene assigned.
- Citrate [extracellular] <-> Citrate [periplasm]. Citrate diffusion extracellular to periplasm, no gene assigned.
- Citrate [periplasm] + H+ [periplasm] -> Citrate [cytoplasm] + H+ [cytoplasm]. citrate transport in via proton symport, periplasmatic, no gene assigned.
- ATP [cytoplasm] + 2 Citrate [periplasm] + Fe3+ [periplasm] + H2O [cytoplasm] -> ADP [cytoplasm] + 2 Citrate [cytoplasm] + Fe3+ [cytoplasm] + H+ [cytoplasm] + phosphate [cytoplasm]. iron (III) dicitrate transport via ABC system, periplasmatic, no gene assigned.
- Chloride [extracellular] <-> Chloride [periplasm]. Chloride diffusion extracellular to periplasm, no gene assigned.
- Chloride [periplasm] <-> Chloride [cytoplasm]. Major Facilitator(MFS) TCDB:2.A.1.14.6, periplasmatic, no gene assigned.
- CO2 [extracellular] <-> CO2 [periplasm]. carbon dioxide diffusion extracellular to periplasm, no gene assigned.
- CO2 [periplasm] <-> CO2 [cytoplasm]. CO2 Transporter via Diffusion, periplasmatic, no gene assigned.
- Co2+ [extracellular] <-> Co2+ [periplasm]. Co2+ diffusion extracellular to periplasm, no gene assigned.
- Co2+ [cytoplasm] <-> Co2+ [periplasm]. cobalt transport in/out via permease (no H+), periplasmatic, no gene assigned.
- cytosine [extracellular] <-> cytosine [periplasm]. cytosine diffusion extracellular to periplasm, no gene assigned.
- cytosine [periplasm] + H+ [periplasm] -> cytosine [cytoplasm] + H+ [cytoplasm]. cytosine transport in via proton symport, periplasmatic, no gene assigned.
- Cu2+ [extracellular] <-> Cu2+ [periplasm]. Cu2+ diffusion extracellular to periplasm, no gene assigned.
- ATP [cytoplasm] + Cu2+ [periplasm] + H2O [cytoplasm] -> ADP [cytoplasm] + Cu2+ [cytoplasm] + H+ [cytoplasm] + phosphate [cytoplasm]. Copper transport via ABC system, periplasmatic, no gene assigned.
- ATP [cytoplasm] + Cu2+ [cytoplasm] + H2O [cytoplasm] -> ADP [cytoplasm] + Cu2+ [periplasm] + H+ [cytoplasm] + phosphate [cytoplasm]. Copper export via ATPase, periplasmatic, no gene assigned.
- Cytidine [extracellular] <-> Cytidine [periplasm]. Cytidine diffusion extracellular to periplasm, no gene assigned.
- Cytidine [periplasm] + H+ [periplasm] <-> Cytidine [cytoplasm] + H+ [cytoplasm]. Cytidine Transport in via Proton Symport, Reversible, periplasmatic, no gene assigned.
- Clonazepam [extracellular] <-> Clonazepam [periplasm]. Clonazepam diffusion extracellular to periplasm, no gene assigned.
- Diacetyl [cytoplasm] + H+ [periplasm] -> Diacetyl [periplasm] + H+ [cytoplasm]. diacetyl transport out via proton antiport, periplasmatic, no gene assigned.
- Diacetyl [extracellular] <-> Diacetyl [periplasm]. Diacetyl diffusion extracellular to periplasm, no gene assigned.
- 2-deoxyadenosine [extracellular] <-> 2-deoxyadenosine [periplasm]. 2-deoxyadenosine diffusion extracellular to periplasm, no gene assigned.
- 2-deoxyadenosine [periplasm] + H+ [periplasm] <-> 2-deoxyadenosine [cytoplasm] + H+ [cytoplasm]. deoxyadenosine transport in via proton symport reversible, periplasmatic, no gene assigned.
- deoxycholic acid [extracellular] <-> deoxycholic acid [periplasm]. deoxycholic acid diffusion extracellular to periplasm, no gene assigned.
- Deoxycytidine [extracellular] <-> Deoxycytidine [periplasm]. Deoxycytidine diffusion extracellular to periplasm, no gene assigned.
- Deoxycytidine [periplasm] + H+ [periplasm] <-> Deoxycytidine [cytoplasm] + H+ [cytoplasm]. deoxycytidine transport in via proton symport reversible, periplasmatic, no gene assigned.
- Gemcitabine [extracellular] <-> Gemcitabine [periplasm]. Gemcitabine diffusion extracellular to periplasm, no gene assigned.
- Gemcitabine + H2O + H+ -> 2,2-Difluorodeoxyuridine + Ammonium in the periplasm. Cytidine Deaminase (Gemcitabine), periplasmatic, no gene assigned.
- 2,2-Difluorodeoxyuridine [extracellular] <-> 2,2-Difluorodeoxyuridine [periplasm]. 2,2-Difluorodeoxyuridine diffusion extracellular to periplasm, no gene assigned.
- glycochenodeoxycholate [extracellular] <-> glycochenodeoxycholate [periplasm]. glycochenodeoxycholate diffusion extracellular to periplasm, no gene assigned.
- Deoxyguanosine [extracellular] <-> Deoxyguanosine [periplasm]. Deoxyguanosine diffusion extracellular to periplasm, no gene assigned.
- Deoxyguanosine [periplasm] + H+ [periplasm] -> Deoxyguanosine [cytoplasm] + H+ [cytoplasm]. deoxyguanosine transport in via proton symport, periplasmatic, no gene assigned.
- 2,3-dihydroxicinnamic acid [extracellular] <-> 2,3-dihydroxicinnamic acid [periplasm]. 2,3-dihydroxicinnamic acid diffusion extracellular to periplasm, no gene assigned.
- 2,3-dihydroxicinnamic acid [periplasm] + H+ [periplasm] <-> 2,3-dihydroxicinnamic acid [cytoplasm] + H+ [cytoplasm]. 2,3-dihydroxicinnamic acid transport in via proton symport reversible, periplasmatic, no gene assigned.
- 3-(2,3-Dihydroxyphenyl)propanoate [extracellular] <-> 3-(2,3-Dihydroxyphenyl)propanoate [periplasm]. 3-(2,3-Dihydroxyphenyl)propanoate diffusion extracellular to periplasm, no gene assigned.
- 3-(2,3-Dihydroxyphenyl)propanoate [periplasm] + H+ [periplasm] <-> 3-(2,3-Dihydroxyphenyl)propanoate [cytoplasm] + H+ [cytoplasm]. 3-(2,3-Dihydroxyphenyl)propanoate transport in via proton symport reversible, periplasmatic, no gene assigned.
- Deoxyinosine [extracellular] <-> Deoxyinosine [periplasm]. Deoxyinosine diffusion extracellular to periplasm, no gene assigned.
- Deoxyinosine [periplasm] + H+ [periplasm] -> Deoxyinosine [cytoplasm] + H+ [cytoplasm]. deoxyinosine transport in via proton symport, periplasmatic, no gene assigned.
- Dimethyl sulfoxide [extracellular] <-> Dimethyl sulfoxide [periplasm]. Dimethyl sulfoxide diffusion extracellular to periplasm, no gene assigned.
- Dimethyl sulfide [extracellular] <-> Dimethyl sulfide [periplasm]. Dimethyl sulfide diffusion extracellular to periplasm, no gene assigned.
- 2-deoxy-D-ribose [extracellular] <-> 2-deoxy-D-ribose [periplasm]. 2-deoxy-D-ribose diffusion extracellular to periplasm, no gene assigned.
- ATP [cytoplasm] + 2-deoxy-D-ribose [periplasm] + H2O [cytoplasm] -> ADP [cytoplasm] + 2-deoxy-D-ribose [cytoplasm] + H+ [cytoplasm] + phosphate [cytoplasm]. Deoxyribose transport via ABC system, periplasmatic, no gene assigned.
- Deoxyuridine [extracellular] <-> Deoxyuridine [periplasm]. Deoxyuridine diffusion extracellular to periplasm, no gene assigned.
- Deoxyuridine [periplasm] + H+ [periplasm] -> Deoxyuridine [cytoplasm] + H+ [cytoplasm]. deoxyuridine transport in via proton symport, periplasmatic, no gene assigned.
- Ethanolamine [extracellular] <-> Ethanolamine [periplasm]. etha[c] diffusion extracellular to periplasm, no gene assigned.
- Ethanolamine [periplasm] + H+ [periplasm] -> Ethanolamine [cytoplasm] + H+ [cytoplasm]. Ethanolamine transport in via proton symport, periplasmatic, no gene assigned.
- ethanesulfonate [extracellular] <-> ethanesulfonate [periplasm]. ethanesulfonate diffusion extracellular to periplasm, no gene assigned.
- ATP [cytoplasm] + ethanesulfonate [periplasm] + H2O [cytoplasm] -> ADP [cytoplasm] + ethanesulfonate [cytoplasm] + H+ [cytoplasm] + phosphate [cytoplasm]. ethanesulfonate transport via ABC system, periplasmatic, no gene assigned.
- Ethanol [extracellular] <-> Ethanol [periplasm]. ethanol diffusion extracellular to periplasm, no gene assigned.
- Ethanol [periplasm] + H+ [periplasm] <-> Ethanol [cytoplasm] + H+ [cytoplasm]. ethanol reversible transport via proton symport, periplasmatic, no gene assigned.